De Novo Triacylglycerol Biosynthesis TG(18:0/22:1(13Z)/22:2(13Z,16Z)) (SMP0018547, PW019422)

Organism: Homo sapiens
Category: Metabolite Pathway / Metabolic

Description:
A triglyceride (TG, triacylglycerol, TAG, or triacylglyceride) is an ester derived from glycerol and three fatty acids. Triglycerides are the main constituents of body fat in humans and other animals, as well as vegetable fat. They are also present in the blood to enable the bidirectional transference of adipose fat and blood glucose from the liver, and are a major component of human skin oils. (Wikipedia) De novo biosynthesis of triglycerides is also known as the phosphatidic acid pathway, and it is mainly associated with the liver and adipose tissue. All membrane-localized enzymes are coloured dark green in the image. First, dihydroxyacetone phosphate (or glycerone phosphate) from glycolysis is used by the cytosolic enzyme glycerol-3-phosphate dehydrogenase [NAD(+)] to synthesize sn-glycerol 3-phosphate. Second, the mitochondrial outer membrane enzyme glycerol-3-phosphate acyltransferase esterifies an acyl-group to the sn-1 position of sn-glycerol 3-phosphate to form 1-acyl-sn-glycerol 3-phosphate (lysophosphatidic acid or LPA). The next three steps are localized to the endoplasmic reticulum membrane. The enzyme 1-acyl-sn-glycerol-3-phosphate acyltransferase converts LPA into phosphatidic acid (1,2-diacyl-sn-glycerol 3-phosphate) by esterifying an acyl-group to the sn-2 position of the glycerol backbone. Next, magnesium-dependent phosphatidate phosphatase catalyzes the conversion of phosphatidic acid into diacylglycerol. Last, the enzyme diacylglycerol O-acyltransferase synthesizes triacylglycerol from diacylglycerol and a fatty acyl-CoA.

Reactions:
1. NADH + Dihydroxyacetone phosphate + Hydrogen Ion => NAD + Glycerol 3-phosphate; catalyst: Glycerol-3-phosphate dehydrogenase [NAD(+)], cytoplasmic (GPD1)
2. Stearoyl-CoA + Glycerol 3-phosphate => Coenzyme A + LPA(18:0/0:0); catalyst: Glycerol-3-phosphate acyltransferase 1, mitochondrial (GPAM)
3. LPA(18:0/0:0) + Erucoyl-CoA => Coenzyme A + PA(18:0/22:1(13Z)); catalyst: 1-acyl-sn-glycerol-3-phosphate acyltransferase alpha (AGPAT1)
4. Water + PA(18:0/22:1(13Z)) => DG(18:0/22:1(13Z)/0:0) + Phosphate; catalyst: Phosphatidate phosphatase LPIN1 (LPIN1)
5. DG(18:0/22:1(13Z)/0:0) + Docosadienoyl-CoA => TG(18:0/22:1(13Z)/22:2(13Z,16Z)) + Coenzyme A; catalyst: Diacylglycerol O-acyltransferase 1 (DGAT1)

Linked pathways:
Glycolysis via Dihydroxyacetone phosphate

Proteins:
Glycerol-3-phosphate acyltransferase 1, mitochondrial (GPAM, Q9HCL2); Glycerol-3-phosphate dehydrogenase [NAD(+)], cytoplasmic (GPD1, P21695); 1-acyl-sn-glycerol-3-phosphate acyltransferase alpha (AGPAT1, Q99943); Diacylglycerol O-acyltransferase 1 (DGAT1, O75907); Phosphatidate phosphatase LPIN1 (LPIN1, Q14693)

Metabolites:
Coenzyme A; DG(18:0/22:1(13Z)/0:0); Dihydroxyacetone phosphate; Docosadienoyl-CoA; Erucoyl-CoA; Glycerol 3-phosphate; Hydrogen Ion; LPA(18:0/0:0); NAD; NADH; PA(18:0/22:1(13Z)); Phosphate; Stearoyl-CoA; TG(18:0/22:1(13Z)/22:2(13Z,16Z)); Water

References:
PMID 18238778, PMID 21873652, PMID 16214399, PMID 8944226, PMID 24549054, PMID 7772607, PMID 14702039, PMID 17974005